Arginine and proline metabolism in Escherichia coli RN587 1
Subsystem of AGORA2 Escherichia coli RN587 1, a genome-scale metabolic model of Escherichia coli RN587 1, version 2.01. It holds 34 reactions and 30 genes.

reaction | equation | compartment | EC | gene rule | PMID
5-deoxyadenosine nuclosidase | 5-Deoxyadenosine + Water -> 5-deoxyribose + Adenine | cytosol | - | - | -
Trans-aconitate methyltransferase | trans-Aconitate + S-Adenosyl-L-methionine -> E-3-carboxy-2-pentenedioate 6-methyl ester + S-Adenosyl-L-homocysteine | cytosol | 2.1.1.144 | ECRN5871_RS02525 | -
acetylornithine transaminase | N(2)-acetyl-L-ornithine + 2-Oxoglutarate <-> 2-acetamido-5-oxopentanoate + L-glutamate | cytosol | 2.6.1.11 | 670899.3.1948_7.peg | -
glutamate 5-kinase | ATP + L-glutamate -> ADP + L-Glutamate 5-phosphate | cytosol | 2.7.2.11 | 670899.3.239.peg | -
Glutamate-5-semialdehyde dehydrogenase, reversible | L-Glutamate 5-phosphate + proton + Nicotinamide adenine dinucleotide phosphate - reduced <-> L-Glutamate 5-semialdehyde + Nicotinamide adenine dinucleotide phosphate + hydrogenphosphate | cytosol | 1.2.1.41 | 670899.3.240.peg | -
ornithine transacetylase | N(2)-acetyl-L-ornithine + L-glutamate <-> N-acetyl-L-glutamate(2-) + Ornithine | cytosol | 2.3.1.35 | 670899.3.1949_17.peg | -
acetylglutamate kinase | N-acetyl-L-glutamate(2-) + ATP -> N-acetyl-L-gamma-glutamyl phosphate(3-) + ADP | cytosol | 2.7.2.8 | ECRN5871_RS14235 | -
Adenosylmethionine Decarboxylase | S-Adenosyl-L-methionine + proton -> S-Adenosylmethioninamine + Carbon dioxide | cytosol | 4.1.1.50 | ECRN5871_RS17055 | -
allophanate hydrolase | Allophanate + Water + 3 proton -> 2 Carbon dioxide + 2 Ammonium | cytosol | 3.5.1.54 | ECRN5871_RS20340 and ECRN5871_RS20345 | -
amidase | 4-Guanidinobutanamide + Water -> 4-Guanidinobutanoate + Ammonium | cytosol | 3.5.1.4 | ECRN5871_RS22445 | -
amidase | Water + 2-Phenylacetamide -> Ammonium + phenylacetate | cytosol | 3.5.1.4 | ECRN5871_RS22445 | -
amidase | Acetamide + Water -> Acetate + Ammonium | cytosol | 3.5.1.4 | ECRN5871_RS22445 | -
amidase | Acrylamide + Water -> acrylate + Ammonium | cytosol | 3.5.1.4 | ECRN5871_RS22445 | -
Arginine deiminase | L-arginine + Water -> L-citrulline + Ammonium | cytosol | 3.5.3.6 | ECRN5871_RS15765 | -
arginine decarboxylase | L-arginine + proton -> agmatinium(2+) + Carbon dioxide | cytosol | 4.1.1.19 | ECRN5871_RS15105 or ECRN5871_RS09170 | -
agmatinase | agmatinium(2+) + Water -> Putrescine + Urea | cytosol | 3.5.3.11 | ECRN5871_RS09160 | -
Putrescine Transaminase | 2-Oxoglutarate + Putrescine -> 4-Aminobutanal + L-glutamate | cytosol | 2.6.1.29 | ECRN5871_RS10045 | -
Arginine succinyltransferase | L-arginine + Succinyl-CoA -> Coenzyme A + proton + N2-Succinyl-L-arginine | cytosol | 2.3.1.109 | ECRN5871_RS01370 | -
Succinylarginine dihydrolase | 2 Water + 2 proton + N2-Succinyl-L-arginine -> Carbon dioxide + 2 Ammonium + N2-Succinyl-L-ornithine | cytosol | 2.6.1.69 | ECRN5871_RS01380 | -
Succinylornithine transaminase | 2-Oxoglutarate + N2-Succinyl-L-ornithine -> L-glutamate + N2-Succinyl-L-glutamate 5-semialdehyde | cytosol | 2.6.1.81 | ECRN5871_RS01365 | -
Succinylglutamic semialdehyde dehydrogenase | Water + Nicotinamide adenine dinucleotide + N2-Succinyl-L-glutamate 5-semialdehyde -> 2 proton + Nicotinamide adenine dinucleotide - reduced + N2-Succinyl-L-glutamate | cytosol | 1.2.1.71 | ECRN5871_RS01375 | -
Succinylglutamate desuccinylase | Water + N2-Succinyl-L-glutamate -> L-glutamate + Succinate | cytosol | 3.5.1.96 | ECRN5871_RS01385 | -
Carbamate kinase | ATP + Carbon dioxide + Ammonium <-> ADP + Carbamoyl phosphate + 2 proton | cytosol | 2.7.2.2 | ECRN5871_RS21915 or ECRN5871_RS21045 or ECRN5871_RS15760 | -
L-Erythro-4-Hydroxyglutamate:2-Oxoglutarate Aminotransferase | 2-Oxoglutarate + erythro-4-hydroxy-L-glutamate(1-) -> 4-hydroxy-2-oxoglutarate(2-) + L-glutamate | cytosol | 2.6.1.1 | ECRN5871_RS18670 | -
2-dehydro-3-deoxy-phosphogluconate aldolase | 4-hydroxy-2-oxoglutarate(2-) <-> glyoxylate + Pyruvate | cytosol | 4.1.2.14 | ECRN5871_RS00870 and ECRN5871_RS00870 | -
methylthioadenosine nucleosidase | 5-Methylthioadenosine + Water -> 5-Methylthio-D-ribose + Adenine | cytosol | 3.2.2.16 | ECRN5871_RS17245 and ECRN5871_RS17245 | -
L-ProlineNADP+ 5-oxidoreductase | Nicotinamide adenine dinucleotide phosphate + L-proline <-> 1-Pyrroline-5-carboxylate + 2 proton + Nicotinamide adenine dinucleotide phosphate - reduced | cytosol | 1.5.1.2 | ECRN5871_RS21705 | -
L-ProlineNAD+ 5-Oxidoreductase | Nicotinamide adenine dinucleotide + L-proline -> 1-Pyrroline-5-carboxylate + 2 proton + Nicotinamide adenine dinucleotide - reduced | cytosol | 1.5.1.2, 1.5.99.8 | ECRN5871_RS21705 | -
Proline Dehydrogenase | Flavin adenine dinucleotide oxidized + L-proline -> 1-Pyrroline-5-carboxylate + Flavin adenine dinucleotide reduced + proton | cytosol | 1.5.-.-, 1.5.99.8 | ECRN5871_RS18070 | -
Proline dehydrogenase (trans-4-Hydroxy-L-proline) | trans-4-hydroxy-L-proline + Flavin adenine dinucleotide oxidized <-> L-1-Pyrroline-3-hydroxy-5-carboxylate + Flavin adenine dinucleotide reduced + proton | cytosol | 1.5.99.8 | ECRN5871_RS18070 | -
Glutathionylspermidine amidase | Glutathionylspermidine + Water -> Reduced glutathione + Spermidine | cytosol | 3.5.1.78 | ECRN5871_RS09570 | -
Glutathionylspermidine synthetase | ATP + Reduced glutathione + Spermidine -> ADP + Glutathionylspermidine + proton + hydrogenphosphate | cytosol | 6.3.1.8 | ECRN5871_RS09570 | -
Spermidine acetyltransferase | Acetyl-CoA + Spermidine -> N(1)-acetylspermidinium(2+) + Coenzyme A + proton | cytosol | 2.3.1.57 | ECRN5871_RS02390 | -
Spermidine acetyltransferase (N8) | Acetyl-CoA + Spermidine -> Coenzyme A + proton + N(8)-acetylspermidinium(2+) | cytosol | 2.3.1.57, 2.6.1.29 | ECRN5871_RS02390 | -